A KEGG organism pathway
Organism: Aminobacterium colombiense (Prokaryotes > Bacteria > Synergistota > Aminobacterium) (part 4 of 5)
Genes are placed on KEGG's reference pathway by orthology. The organism may not use every step.

Further reactions
Indoleglycerol phosphate <=> L-Tryptophan. L-Serine + Indoleglycerol phosphate <=> L-Tryptophan + D-Glyceraldehyde 3-phosphate + H2O (R02722, EC 4.2.1.20). Catalysed by tryptophan synthase beta chain: Amico_0526.
(2R)-3-Sulfolactate <=> 3-Sulfopyruvate. (2R)-3-Sulfolactate + NAD+ <=> 3-Sulfopyruvate + NADH + H+ (R07136, EC 1.1.1.337). Catalysed by L-2-hydroxycarboxylate dehydrogenase (NAD+): Amico_1325, Amico_1663.
D-Glyceraldehyde <=> D-Glycerate. D-Glyceraldehyde + H2O + Oxidized ferredoxin <=> D-Glycerate + H+ + Reduced ferredoxin (R08571, EC 1.2.7.5). Catalysed by aldehyde:ferredoxin oxidoreductase: Amico_0167, Amico_1873.
L-Tyrosine <=> 3-(4-Hydroxyphenyl)pyruvate. L-Tyrosine + 2-Oxoglutarate <=> 3-(4-Hydroxyphenyl)pyruvate + L-Glutamate (R00734, EC 2.6.1.1, 2.6.1.9). Catalysed by aspartate aminotransferase: Amico_0142, Amico_0368, Amico_0518, Amico_1183, Amico_1603; histidinol-phosphate aminotransferase: Amico_1039, Amico_1227.
D-Altronate <=> 2-Dehydro-3-deoxy-D-gluconate. D-Altronate <=> 2-Dehydro-3-deoxy-D-gluconate + H2O (R01540, EC 4.2.1.7). Catalysed by altronate hydrolase: Amico_1677.
L-Serine <=> Pyruvate. L-Serine <=> Pyruvate + Ammonia (R00220, EC 4.3.1.17). Catalysed by L-serine dehydratase: Amico_0077, Amico_0078, Amico_0913.
Decaprenol phosphate + UDP-N-acetyl-D-glucosamine <=> GlcNAc-pyrophosphoryldecaprenol. UDP-N-acetyl-D-glucosamine + Decaprenol phosphate <=> UMP + GlcNAc-pyrophosphoryldecaprenol (R12075, EC 2.7.8.35). Catalysed by UDP-GlcNAc:undecaprenyl-phosphate/decaprenyl-phosphate GlcNAc-1-phosphate transferase: Amico_0881.
1D-myo-Inositol 3-phosphate <=> myo-Inositol. 1D-myo-Inositol 3-phosphate + H2O <=> myo-Inositol + Orthophosphate (R01187, EC 3.1.3.25). Catalysed by myo-inositol-1(or 4)-monophosphatase: Amico_0037.
1-Acyl-sn-glycerol 3-phosphate <=> Phosphatidate. Phosphatidate + CoA <=> 1-Acyl-sn-glycerol 3-phosphate + Acyl-CoA (R02241, EC 2.3.1.51). Catalysed by 1-acyl-sn-glycerol-3-phosphate acyltransferase: Amico_1088.
(S)-1-Pyrroline-5-carboxylate <=> L-Proline. L-Proline + NAD+ <=> (S)-1-Pyrroline-5-carboxylate + NADH + H+ (R01248, EC 1.5.1.2). Catalysed by pyrroline-5-carboxylate reductase: Amico_0783.
3-Phospho-D-glycerate <=> 3-Phosphonooxypyruvate. 3-Phospho-D-glycerate + NAD+ <=> 3-Phosphonooxypyruvate + NADH + H+ (R01513, EC 1.1.1.95). Catalysed by D-3-phosphoglycerate dehydrogenase / 2-oxoglutarate reductase: Amico_1309, Amico_1753.
Phenylpyruvate <=> L-Phenylalanine. L-Phenylalanine + 2-Oxoglutarate <=> Phenylpyruvate + L-Glutamate (R00694, EC 2.6.1.1, 2.6.1.9). Catalysed by aspartate aminotransferase: Amico_0142, Amico_0368, Amico_0518, Amico_1183, Amico_1603; histidinol-phosphate aminotransferase: Amico_1039, Amico_1227.
4-Aminobutanoate <=> Succinate semialdehyde. 4-Aminobutanoate + 2-Oxoglutarate <=> Succinate semialdehyde + L-Glutamate (R01648, EC 2.6.1.19). Catalysed by 4-aminobutyrate aminotransferase: Amico_1692.
2-Oxoglutarate <=> Isocitrate. Isocitrate + NAD+ <=> 2-Oxoglutarate + CO2 + NADH + H+ (R00709, EC 1.1.1.41). Catalysed by isocitrate dehydrogenase (NAD+): Amico_1301.
L-Ornithine <=> D-Ornithine (R00672, EC 5.1.1.12). Catalysed by ornithine racemase: Amico_0736.
L-Ornithine <=> Putrescine. L-Ornithine <=> Putrescine + CO2 (R00670, EC 4.1.1.17). Catalysed by ornithine decarboxylase: Amico_0342.
UDP-N-acetyl-alpha-D-glucosamine <=> UDP-N-acetyl-D-mannosamine (R00420, EC 5.1.3.14). Catalysed by UDP-N-acetylglucosamine 2-epimerase (non-hydrolysing): Amico_0880.
Hexadecanoic acid <=> Palmitoyl-CoA. ATP + Hexadecanoic acid + CoA <=> AMP + Palmitoyl-CoA + Diphosphate (R01280, EC 6.2.1.3). Catalysed by long-chain-fatty-acid---CoA ligase: Amico_0376, Amico_1611, Amico_1791.
Ubiquinone + NADH + H+ => Ubiquinol + NAD+. Ubiquinone + NADH + H+ + 4 H+ <=> Ubiquinol + NAD+ + 4 H+ (R11945, EC 7.1.1.2). Catalysed by NADH-quinone oxidoreductase subunit E: Amico_1558; NADH-quinone oxidoreductase subunit F: Amico_1556.
D-Ribose 5-phosphate <=> 5-Phospho-alpha-D-ribose 1-diphosphate. ATP + D-Ribose 5-phosphate <=> AMP + 5-Phospho-alpha-D-ribose 1-diphosphate (R01049, EC 2.7.6.1). Catalysed by ribose-phosphate pyrophosphokinase: Amico_0746.
2-Oxoadipate <=> Glutaryl-CoA. 2-Oxoadipate + CoA + NAD+ <=> Glutaryl-CoA + CO2 + NADH + H+ (R01933, EC 1.2.1.-). Catalysed by dihydrolipoyl dehydrogenase: Amico_1583, Amico_1584.
Malonyl-[acyl-carrier protein] + Hexadecanoyl-[acp] <=> 3-Oxostearoyl-[acp]. Hexadecanoyl-[acp] + Malonyl-[acyl-carrier protein] <=> 3-Oxostearoyl-[acp] + Acyl-carrier protein + CO2 (R07762, EC 2.3.1.179). Catalysed by 3-oxoacyl-[acyl-carrier-protein] synthase II: Amico_1061.
3-Oxostearoyl-[acp] <=> (3R)-3-Hydroxyoctadecanoyl-[acyl-carrier protein]. 3-Oxostearoyl-[acp] + NADPH + H+ <=> (3R)-3-Hydroxyoctadecanoyl-[acyl-carrier protein] + NADP+ (R07763, EC 1.1.1.100). Catalysed by 3-oxoacyl-[acyl-carrier protein] reductase: Amico_1063, Amico_1881.
(3R)-3-Hydroxyoctadecanoyl-[acyl-carrier protein] <=> (2E)-Octadecenoyl-[acp]. (3R)-3-Hydroxyoctadecanoyl-[acyl-carrier protein] <=> (2E)-Octadecenoyl-[acp] + H2O (R07764, EC 2.3.1.-, 4.2.1.-). Catalysed by 3-hydroxyacyl-[acyl-carrier-protein] dehydratase: Amico_1503.
(2E)-Octadecenoyl-[acp] <=> Octadecanoyl-[acyl-carrier protein]. (2E)-Octadecenoyl-[acp] + NADH + H+ <=> Octadecanoyl-[acyl-carrier protein] + NAD+ (R07765, EC 1.3.1.9). Catalysed by enoyl-[acyl-carrier protein] reductase II: Amico_1065.
Octanoic acid <=> [Lipoyl-carrier protein E2]-N6-octanoyl-L-lysine. ATP + Octanoic acid + Lipoyl-carrier protein E2 <=> [Lipoyl-carrier protein E2]-N6-octanoyl-L-lysine + AMP + Diphosphate (R12429, EC 6.3.1.20). Catalysed by lipoate---protein ligase: Amico_1574, Amico_1578.
CoA <=> Acyl-carrier protein. CoA + Apo-[acyl-carrier protein] <=> Adenosine 3',5'-bisphosphate + Acyl-carrier protein (R01625, EC 2.7.8.7). Catalysed by holo-[acyl-carrier protein] synthase: Amico_0790.
Pantetheine 4'-phosphate <=> Dephospho-CoA. Dephospho-CoA + H2O <=> Pantetheine 4'-phosphate + AMP (R03036, EC 3.6.1.9). Catalysed by nucleoside triphosphate diphosphatase: Amico_0750.
Butanoyl-CoA <=> Acetoacetyl-CoA. Butanoyl-CoA + Acetoacetate <=> Butanoic acid + Acetoacetyl-CoA (R01365, EC 2.8.3.9). Catalysed by acetate CoA/acetoacetate CoA-transferase alpha subunit: Amico_1212; acetate CoA/acetoacetate CoA-transferase beta subunit: Amico_1211.
Acetoacetyl-CoA <=> Acetoacetate. Acetoacetyl-CoA + Acetate <=> Acetoacetate + Acetyl-CoA (R01359, EC 2.8.3.8). Catalysed by acetate CoA/acetoacetate CoA-transferase alpha subunit: Amico_1212; acetate CoA/acetoacetate CoA-transferase beta subunit: Amico_1211.
3-Oxopropanoate <=> beta-Alanine. beta-Alanine + 2-Oxoglutarate <=> 3-Oxopropanoate + L-Glutamate (R00908, EC 2.6.1.19). Catalysed by 4-aminobutyrate aminotransferase: Amico_1692.
L-Glutamate <=> L-Glutamine. L-Glutamine + H2O <=> L-Glutamate + Ammonia (R00256, EC 3.5.1.2). Catalysed by phosphoribosylformylglycinamidine synthase subunit PurQ / glutaminase: Amico_1164.
2-Oxoglutarate <=> L-Glutamate. 2 L-Glutamate + NADP+ <=> L-Glutamine + 2-Oxoglutarate + NADPH + H+ (R00114, EC 1.4.1.13). Catalysed by glutamate synthase (NADPH) small chain: Amico_1369.
2-Oxoglutarate <=> L-Glutamate. L-Glutamate + NAD+ + H2O <=> 2-Oxoglutarate + Ammonia + NADH + H+ (R00243, EC 1.4.1.2). Catalysed by glutamate dehydrogenase: Amico_0374.
Glyoxylate <=> (4R)-4-Hydroxy-2-oxoglutarate. (4R)-4-Hydroxy-2-oxoglutarate <=> Pyruvate + Glyoxylate (R00471, EC 4.1.3.16). Catalysed by 4-hydroxy-2-oxoglutarate aldolase: Amico_1829.
(4R)-4-Hydroxy-2-oxoglutarate <=> L-erythro-4-Hydroxyglutamate. L-erythro-4-Hydroxyglutamate + 2-Oxoglutarate <=> (4R)-4-Hydroxy-2-oxoglutarate + L-Glutamate (R05052, EC 2.6.1.1). Catalysed by aspartate aminotransferase: Amico_0142, Amico_0368, Amico_0518, Amico_1183, Amico_1603.
Glycine <=> L-2-Amino-3-oxobutanoic acid. Acetyl-CoA + Glycine <=> CoA + L-2-Amino-3-oxobutanoic acid (R00371, EC 2.3.1.29). Catalysed by glycine C-acetyltransferase: Amico_1786.
Glycine <=> L-Threonine. L-Threonine <=> Glycine + Acetaldehyde (R00751, EC 4.1.2.48). Catalysed by threonine aldolase: Amico_0290.
Ammonia <=> Hydroxylamine. Ammonia + NAD+ + H2O <=> Hydroxylamine + NADH + H+ (R00143, EC 1.7.99.1). Catalysed by hydroxylamine reductase: Amico_1906.
Ammonia <=> Carbamoyl phosphate. ATP + Ammonia + HCO3- <=> ADP + Carbamoyl phosphate + H2O (R00150, EC 2.7.2.2). Catalysed by carbamate kinase: Amico_0204.
L-Aspartate <=> D-Aspartate (R00491, EC 5.1.1.13). Catalysed by aspartate racemase: Amico_1255, Amico_1686.
Acetate <=> Acetyl-CoA. ATP + Acetate + CoA <=> ADP + Acetyl-CoA + Orthophosphate (R00229, EC 6.2.1.13). Catalysed by acetate---CoA ligase (ADP-forming): Amico_0560.
(S)-Lactate <=> (R)-Lactate (R01450, EC 5.1.2.1). Catalysed by lactate racemase: Amico_0225, Amico_1225, Amico_1304.
Acetyl phosphate <=> Acetate. Acetyl phosphate + H2O <=> Acetate + Orthophosphate (R00317, EC 3.6.1.7). Catalysed by acylphosphatase: Amico_0183.
Pyruvate <=> L-Cysteine. L-Cysteine + H2O <=> Hydrogen sulfide + Pyruvate + Ammonia (R00782, EC 4.4.1.13). Catalysed by cysteine-S-conjugate beta-lyase: Amico_0119.
L-Cystine <=> Thiocysteine. L-Cystine + H2O <=> Pyruvate + Ammonia + Thiocysteine (R02408, EC 4.4.1.13). Catalysed by cysteine-S-conjugate beta-lyase: Amico_0119.
L-Cysteate <=> 3-Sulfopyruvate. L-Cysteate + 2-Oxoglutarate <=> 3-Sulfopyruvate + L-Glutamate (R02433, EC 2.6.1.1). Catalysed by aspartate aminotransferase: Amico_0142, Amico_0368, Amico_0518, Amico_1183, Amico_1603.
D-Alanine <=> D-Alanyl-D-alanine. ATP + 2 D-Alanine <=> ADP + Orthophosphate + D-Alanyl-D-alanine (R01150, EC 6.3.2.4). Catalysed by D-alanine-D-alanine ligase: Amico_0187, Amico_0188, Amico_1469.
D-Cysteine <=> Pyruvate. D-Cysteine + H2O <=> Hydrogen sulfide + Ammonia + Pyruvate (R01874, EC 4.4.1.15). Catalysed by D-cysteine desulfhydrase: Amico_1766.
3-Sulfinylpyruvate <=> 3-Sulfino-L-alanine. 3-Sulfino-L-alanine + 2-Oxoglutarate <=> 3-Sulfinylpyruvate + L-Glutamate (R02619, EC 2.6.1.1). Catalysed by aspartate aminotransferase: Amico_0142, Amico_0368, Amico_0518, Amico_1183, Amico_1603.
L-Cysteine + [Enzyme]-cysteine <=> [Enzyme]-S-sulfanylcysteine. [Enzyme]-cysteine + L-Cysteine <=> [Enzyme]-S-sulfanylcysteine + L-Alanine (R07460, EC 2.8.1.7). Catalysed by cysteine desulfurase: Amico_0163.
Mercaptopyruvate <=> L-Cysteine. L-Cysteine + 2-Oxoglutarate <=> Mercaptopyruvate + Glutamate (R00896, EC 2.6.1.1). Catalysed by aspartate aminotransferase: Amico_0142, Amico_0368, Amico_0518, Amico_1183, Amico_1603.
Phosphoenolpyruvate <=> Pyruvate. Nucleoside triphosphate + Pyruvate <=> NDP + Phosphoenolpyruvate (R02320, EC 2.7.1.40). Catalysed by pyruvate kinase: Amico_0733.
Oxaloacetate <=> Pyruvate. Oxaloacetate + 2 Sodium cation <=> Pyruvate + CO2 + 2 Sodium cation (R12212, EC 7.2.4.2). Catalysed by oxaloacetate decarboxylase (Na+ extruding) subunit alpha: Amico_0751; carboxybiotin decarboxylase: Amico_0270, Amico_0883, Amico_1549.
Glyoxylate <=> Glycolate. Glycolate + NAD+ <=> Glyoxylate + NADH + H+ (R00717, EC 1.1.1.26). Catalysed by glyoxylate reductase: Amico_1184.
2-Oxoglutarate <=> Succinyl-CoA. 2-Oxoglutarate + CoA + NAD+ <=> Succinyl-CoA + CO2 + NADH + H+ (R08549, EC 1.2.1.105). Catalysed by dihydrolipoyl dehydrogenase: Amico_1583, Amico_1584.
D-Glutamate <=> D-Glutamine. D-Glutamine + H2O <=> D-Glutamate + Ammonia (R01579, EC 3.5.1.2). Catalysed by phosphoribosylformylglycinamidine synthase subunit PurQ / glutaminase: Amico_1164.
5'-Methylthioadenosine <=> 5'-S-Methyl-5'-thioinosine. 5'-Methylthioadenosine + H2O <=> 5'-S-Methyl-5'-thioinosine + Ammonia (R09660, EC 3.5.4.31). Catalysed by 5-methylthioadenosine/S-adenosylhomocysteine deaminase: Amico_1030.
(S)-3-Hydroxyisobutyrate <=> (S)-Methylmalonate semialdehyde. (S)-3-Hydroxyisobutyrate + NAD+ <=> (S)-Methylmalonate semialdehyde + NADH + H+ (R05066, EC 1.1.1.31). Catalysed by 3-hydroxyisobutyrate dehydrogenase: Amico_0028.
Itaconate <=> Itaconyl-CoA. ATP + Itaconate + CoA <=> ADP + Orthophosphate + Itaconyl-CoA (R02404, EC 6.2.1.5). Catalysed by succinyl-CoA synthetase alpha subunit: Amico_0516; succinyl-CoA synthetase beta subunit: Amico_0515.
GTP <=> GMP. GTP + H2O <=> GMP + Diphosphate (R00426, EC 3.6.1.9). Catalysed by nucleoside triphosphate diphosphatase: Amico_0750.
GTP <=> Guanosine 3'-diphosphate 5'-triphosphate. ATP + GTP <=> AMP + Guanosine 3'-diphosphate 5'-triphosphate (R00429, EC 2.7.6.5). Catalysed by GTP diphosphokinase / guanosine-3',5'-bis(diphosphate) 3'-diphosphatase: Amico_0597.
Guanosine 3'-diphosphate 5'-triphosphate <=> Guanosine 3',5'-bis(diphosphate). Guanosine 3'-diphosphate 5'-triphosphate + H2O <=> Guanosine 3',5'-bis(diphosphate) + Orthophosphate (R03409, EC 3.6.1.11, 3.6.1.40). Catalysed by exopolyphosphatase / guanosine-5'-triphosphate,3'-diphosphate pyrophosphatase: Amico_0280.
Guanosine 3',5'-bis(diphosphate) <=> GDP. Guanosine 3',5'-bis(diphosphate) + H2O <=> GDP + Diphosphate (R00336, EC 3.1.7.2). Catalysed by GTP diphosphokinase / guanosine-3',5'-bis(diphosphate) 3'-diphosphatase: Amico_0597.
GDP <=> GTP. GTP + Pyruvate <=> GDP + Phosphoenolpyruvate (R00430, EC 2.7.1.40). Catalysed by pyruvate kinase: Amico_0733.
3',5'-Cyclic GMP <=> GMP. 3',5'-Cyclic GMP + H2O <=> GMP (R01234, EC 3.1.4.17). Catalysed by 3',5'-cyclic-nucleotide phosphodiesterase: Amico_1914.
Guanine <=> GMP. GMP + Diphosphate <=> Guanine + 5-Phospho-alpha-D-ribose 1-diphosphate (R01229, EC 2.4.2.22, 2.4.2.8). Catalysed by hypoxanthine phosphoribosyltransferase: Amico_0778; xanthine phosphoribosyltransferase: Amico_0245.
Xanthine <=> Xanthosine 5'-phosphate. Xanthosine 5'-phosphate + Diphosphate <=> Xanthine + 5-Phospho-alpha-D-ribose 1-diphosphate (R02142, EC 2.4.2.22, 2.4.2.8). Catalysed by hypoxanthine phosphoribosyltransferase: Amico_0778; xanthine phosphoribosyltransferase: Amico_0245.
Xanthosine 5'-phosphate <=> Xanthosine. Xanthosine 5'-phosphate + H2O <=> Xanthosine + Orthophosphate (R02719, EC 3.1.3.5). Catalysed by 5'/3'-nucleotidase: Amico_1175; 5'-nucleotidase / UDP-sugar diphosphatase: Amico_1571.
Xanthosine <=> Xanthine. Xanthosine + Orthophosphate <=> Xanthine + alpha-D-Ribose 1-phosphate (R02297, EC 2.4.2.1). Catalysed by purine-nucleoside phosphorylase: Amico_1013; purine/pyrimidine-nucleoside phosphorylase: Amico_1762.
dGTP <=> dGMP. dGTP + H2O <=> dGMP + Diphosphate (R01855, EC 3.6.1.-). Catalysed by XTP/dITP diphosphohydrolase: Amico_0295.
Deoxyguanosine <=> dGMP. dGMP + H2O <=> Deoxyguanosine + Orthophosphate (R01968, EC 3.1.3.5). Catalysed by 5'/3'-nucleotidase: Amico_1175; 5'-nucleotidase / UDP-sugar diphosphatase: Amico_1571.
Deoxyguanosine <=> Guanine. Deoxyguanosine + Orthophosphate <=> Guanine + 2-Deoxy-D-ribose 1-phosphate (R01969, EC 2.4.2.1). Catalysed by purine-nucleoside phosphorylase: Amico_1013.
GTP <=> dGTP. GTP + Formate <=> dGTP + CO2 + H2O (R11633, EC 1.1.98.6). Catalysed by ribonucleoside-triphosphate reductase (formate): Amico_1564.
Tetrahydrofolate <=> Folinic acid. Folinic acid + L-Glutamate <=> Tetrahydrofolate + N-Formyl-L-glutamate (R03189, EC 2.1.2.5). Catalysed by glutamate formiminotransferase / 5-formyltetrahydrofolate cyclo-ligase: Amico_0715, Amico_1539.
Folinic acid <=> 5,10-Methenyltetrahydrofolate. ATP + Folinic acid + H+ <=> ADP + Orthophosphate + 5,10-Methenyltetrahydrofolate (R02301, EC 6.3.3.2). Catalysed by glutamate formiminotransferase / 5-formyltetrahydrofolate cyclo-ligase: Amico_0715, Amico_1539.
Tetrahydrofolate <=> 10-Formyltetrahydrofolate. L-Methionyl-tRNA + 10-Formyltetrahydrofolate <=> Tetrahydrofolate + N-Formylmethionyl-tRNA (R03940, EC 2.1.2.9). Catalysed by methionyl-tRNA formyltransferase: Amico_1021.
Tetrahydrofolate <=> 5,10-Methenyltetrahydrofolate. 5'-Phosphoribosylglycinamide + 5,10-Methenyltetrahydrofolate + H2O <=> 5'-Phosphoribosyl-N-formylglycinamide + Tetrahydrofolate (R04326, EC 2.1.2.2). Catalysed by phosphoribosylglycinamide formyltransferase 1: Amico_1168.
Adenylyl sulfate <=> P1,P4-Bis(5'-adenosyl)tetraphosphate. Adenylyl sulfate + ATP <=> Sulfate + P1,P4-Bis(5'-adenosyl)tetraphosphate (R01618, EC 2.7.7.53). Catalysed by ATP adenylyltransferase: Amico_1849.
Adenosine <=> Adenine. Adenosine + Orthophosphate <=> Adenine + alpha-D-Ribose 1-phosphate (R01561, EC 2.4.2.1). Catalysed by purine-nucleoside phosphorylase: Amico_1013; purine-nucleoside/S-methyl-5'-thioadenosine phosphorylase / adenosine deaminase: Amico_0892; purine/pyrimidine-nucleoside phosphorylase: Amico_1762.
AMP <=> Adenine. AMP + Diphosphate <=> Adenine + 5-Phospho-alpha-D-ribose 1-diphosphate (R00190, EC 2.4.2.7). Catalysed by adenine phosphoribosyltransferase: Amico_0058.
P1,P4-Bis(5'-adenosyl)tetraphosphate <=> ADP. ADP + ATP <=> Orthophosphate + P1,P4-Bis(5'-adenosyl)tetraphosphate (R00126, EC 2.7.7.53). Catalysed by ATP adenylyltransferase: Amico_1849.
ATP <=> AMP. ATP + H2O <=> AMP + Diphosphate (R00087, EC 3.6.1.9). Catalysed by nucleoside triphosphate diphosphatase: Amico_0750.
3',5'-Cyclic AMP <=> AMP. 3',5'-Cyclic AMP + H2O <=> AMP (R00191, EC 3.1.4.17). Catalysed by 3',5'-cyclic-nucleotide phosphodiesterase: Amico_1914.
dATP <=> dADP. dATP + Pyruvate <=> dADP + Phosphoenolpyruvate (R01138, EC 2.7.1.40). Catalysed by pyruvate kinase: Amico_0733.
dADP <=> dAMP. ATP + dAMP <=> ADP + dADP (R01547, EC 2.7.4.3). Catalysed by adenylate kinase: Amico_0648.
dAMP <=> Deoxyadenosine. dAMP + H2O <=> Deoxyadenosine + Orthophosphate (R02088, EC 3.1.3.5). Catalysed by 5'/3'-nucleotidase: Amico_1175; 5'-nucleotidase / UDP-sugar diphosphatase: Amico_1571.
Deoxyadenosine <=> Adenine. Deoxyadenosine + Orthophosphate <=> Adenine + 2-Deoxy-D-ribose 1-phosphate (R02557, EC 2.4.2.1). Catalysed by purine-nucleoside phosphorylase: Amico_1013.
ATP <=> dATP. ATP + Formate <=> dATP + CO2 + H2O (R11634, EC 1.1.98.6). Catalysed by ribonucleoside-triphosphate reductase (formate): Amico_1564.
L-Methionine <=> Methanethiol. L-Methionine + H2O <=> Methanethiol + Ammonia + 2-Oxobutanoate (R00654, EC 4.4.1.11). Catalysed by methionine-gamma-lyase: Amico_0461.
Cob(I)yrinate a,c diamide <=> Adenosyl cobyrinate a,c diamide. Cob(I)yrinate a,c diamide + ATP <=> Adenosyl cobyrinate a,c diamide + Triphosphate (R05220, EC 2.5.1.17). Catalysed by cob(I)alamin adenosyltransferase: Amico_0438; cob(I)alamin adenosyltransferase: Amico_1045.
1-(5'-Phosphoribosyl)-5-amino-4-imidazolecarboxamide <=> 5-Amino-4-imidazolecarboxyamide. 1-(5'-Phosphoribosyl)-5-amino-4-imidazolecarboxamide + Diphosphate <=> 5-Amino-4-imidazolecarboxyamide + 5-Phospho-alpha-D-ribose 1-diphosphate (R04378, EC 2.4.2.7). Catalysed by adenine phosphoribosyltransferase: Amico_0058.
Hypoxanthine <=> Adenine. Adenine + H2O <=> Hypoxanthine + Ammonia (R01244, EC 3.5.4.2). Catalysed by adenine deaminase: Amico_0743.
Hypoxanthine <=> Deoxyinosine. Deoxyinosine + Orthophosphate <=> Hypoxanthine + 2-Deoxy-D-ribose 1-phosphate (R02748, EC 2.4.2.1). Catalysed by purine-nucleoside phosphorylase: Amico_1013.
IMP <=> Hypoxanthine. IMP + Diphosphate <=> Hypoxanthine + 5-Phospho-alpha-D-ribose 1-diphosphate (R01132, EC 2.4.2.8). Catalysed by hypoxanthine phosphoribosyltransferase: Amico_0778.
Dimethylallyl diphosphate <=> tRNA containing 6-isopentenyladenosine. Dimethylallyl diphosphate + tRNA adenine <=> Diphosphate + tRNA containing 6-isopentenyladenosine (R01122, EC 2.5.1.75). Catalysed by tRNA dimethylallyltransferase: Amico_1025.
2-Oxobutanoate <=> Propanoyl-CoA. 2 Oxidized ferredoxin + 2-Oxobutanoate + CoA <=> 2 Reduced ferredoxin + Propanoyl-CoA + CO2 + 2 H+ (R01199, EC 1.2.7.1). Catalysed by pyruvate ferredoxin oxidoreductase alpha subunit: Amico_1315; pyruvate ferredoxin oxidoreductase beta subunit: Amico_1316; pyruvate ferredoxin oxidoreductase delta subunit: Amico_1314; pyruvate ferredoxin oxidoreductase gamma subunit: Amico_1313.
D-Fructose 1-phosphate <=> Glycerone phosphate. D-Fructose 1-phosphate <=> Glycerone phosphate + D-Glyceraldehyde (R02568, EC 4.1.2.13). Catalysed by fructose-bisphosphate aldolase, class II: Amico_0571; fructose-bisphosphate aldolase, class I: Amico_0027.
D-Fructose 1-phosphate <=> D-Fructose 1,6-bisphosphate. ATP + D-Fructose 1-phosphate <=> ADP + D-Fructose 1,6-bisphosphate (R13203, EC 2.7.1.56). Catalysed by 1-phosphofructokinase: Amico_0728.
beta-D-Glucose <=> beta-D-Glucose 6-phosphate. ATP + beta-D-Glucose <=> ADP + beta-D-Glucose 6-phosphate (R01600, EC 2.7.1.2). Catalysed by glucokinase: Amico_0344.
CTP <=> CMP. CTP + H2O <=> CMP + Diphosphate (R00515, EC 3.6.1.9, 3.6.1.-). Catalysed by nucleoside triphosphate diphosphatase: Amico_0750; nucleoside triphosphate pyrophosphatase: Amico_1464.
CMP <=> Cytidine. CMP + H2O <=> Cytidine + Orthophosphate (R00511, EC 3.1.3.5). Catalysed by 5'/3'-nucleotidase: Amico_1175; 5'-nucleotidase / UDP-sugar diphosphatase: Amico_1571.
Cytidine <=> Uridine. Cytidine + H2O <=> Uridine + Ammonia (R01878, EC 3.5.4.5). Catalysed by cytidine deaminase: Amico_0756.
Cytidine <=> Cytosine. Cytidine + Orthophosphate <=> Cytosine + alpha-D-Ribose 1-phosphate (R02296, EC 2.4.2.2). Catalysed by pyrimidine-nucleoside phosphorylase: Amico_1012; purine/pyrimidine-nucleoside phosphorylase: Amico_1762.
CMP <=> Cytidine. ATP + Cytidine <=> ADP + CMP (R00513, EC 2.7.1.48). Catalysed by uridine kinase: Amico_0423.
CMP <=> Cytidine. UTP + Cytidine <=> UDP + CMP (R00516). Catalysed by uridine kinase: Amico_0423.
CMP <=> Cytidine. GTP + Cytidine <=> GDP + CMP (R00517, EC 2.7.1.48). Catalysed by uridine kinase: Amico_0423.
CMP <=> Cytidine. dATP + Cytidine <=> dADP + CMP (R01548). Catalysed by uridine kinase: Amico_0423.
CMP <=> Cytidine. dGTP + Cytidine <=> dGDP + CMP (R02091). Catalysed by uridine kinase: Amico_0423.
CMP <=> Cytidine. dCTP + Cytidine <=> dCDP + CMP (R02371). Catalysed by uridine kinase: Amico_0423.
CMP <=> Cytidine. dUTP + Cytidine <=> dUDP + CMP (R02372). Catalysed by uridine kinase: Amico_0423.
CDP <=> CMP. ATP + CMP <=> ADP + CDP (R00512, EC 2.7.4.25). Catalysed by CMP/dCMP kinase: Amico_1089.
dUDP <=> dUMP. ATP + dUMP <=> ADP + dUDP (R02098, EC 2.7.4.9). Catalysed by dTMP kinase: Amico_1053.
dUMP <=> dCMP. dCMP + H2O <=> dUMP + Ammonia (R01663, EC 3.5.4.12). Catalysed by dCMP deaminase: Amico_0406.
dUTP <=> UTP. UTP + Formate <=> dUTP + CO2 + H2O (R11635, EC 1.1.98.6). Catalysed by ribonucleoside-triphosphate reductase (formate): Amico_1564.
CTP <=> dCTP. CTP + Formate <=> dCTP + CO2 + H2O (R11636, EC 1.1.98.6). Catalysed by ribonucleoside-triphosphate reductase (formate): Amico_1564.
L-Lysine <=> (3S)-3,6-Diaminohexanoate (R00461, EC 5.4.3.2). Catalysed by lysine 2,3-aminomutase: Amico_0185.
Glutaconyl-1-CoA <=> Crotonoyl-CoA. Glutaconyl-1-CoA <=> Crotonoyl-CoA + CO2 (R03028, EC 1.3.8.6, 7.2.4.5). Catalysed by carboxybiotin decarboxylase: Amico_0270, Amico_0883, Amico_1549.
L-Serine <=> Dehydroalanine. L-Serine <=> Dehydroalanine + H2O (R00590, EC 4.3.1.17). Catalysed by L-serine dehydratase: Amico_0077, Amico_0078, Amico_0913.
L-Serine <=> 5,10-Methylenetetrahydromethanopterin. L-Serine + 5,6,7,8-Tetrahydromethanopterin <=> 5,10-Methylenetetrahydromethanopterin + Glycine + H2O (R09099, EC 2.1.2.1). Catalysed by glycine hydroxymethyltransferase: Amico_0197, Amico_1785, Amico_1900.
Uroporphyrinogen I <=> Coproporphyrinogen I. Uroporphyrinogen I <=> Coproporphyrinogen I + 4 CO2 (R04972, EC 4.1.1.37). Catalysed by uroporphyrinogen decarboxylase: Amico_0456, Amico_1653.
Hydroxyproline <=> L-1-Pyrroline-3-hydroxy-5-carboxylate. Hydroxyproline + NAD+ <=> L-1-Pyrroline-3-hydroxy-5-carboxylate + NADH + H+ (R03291, EC 1.5.1.2). Catalysed by pyrroline-5-carboxylate reductase: Amico_0783.
Hydroxyproline <=> L-1-Pyrroline-3-hydroxy-5-carboxylate. Hydroxyproline + NADP+ <=> L-1-Pyrroline-3-hydroxy-5-carboxylate + NADPH + H+ (R03293, EC 1.5.1.2). Catalysed by pyrroline-5-carboxylate reductase: Amico_0783.
alpha-D-Ribose 1-phosphate <=> D-Ribose 5-phosphate (R01057, EC 5.4.2.2). Catalysed by phosphomannomutase / phosphoglucomutase: Amico_0419.
UMP <=> UTP. UTP + H2O <=> UMP + Diphosphate (R00662, EC 3.6.1.9, 3.6.1.-). Catalysed by nucleoside triphosphate diphosphatase: Amico_0750; nucleoside triphosphate pyrophosphatase: Amico_1464.
UMP <=> Uridine. UMP + H2O <=> Uridine + Orthophosphate (R00963, EC 3.1.3.5). Catalysed by 5'/3'-nucleotidase: Amico_1175; 5'-nucleotidase / UDP-sugar diphosphatase: Amico_1571.
UMP <=> Uracil. UMP + Diphosphate <=> Uracil + 5-Phospho-alpha-D-ribose 1-diphosphate (R00966, EC 2.4.2.9). Catalysed by uracil phosphoribosyltransferase: Amico_0882; pyrimidine operon attenuation protein / uracil phosphoribosyltransferase: Amico_1059, Amico_1602.
UMP <=> Uridine. UTP + Uridine <=> UDP + UMP (R00967). Catalysed by uridine kinase: Amico_0423.
UMP <=> Uridine. GTP + Uridine <=> GDP + UMP (R00968, EC 2.7.1.48). Catalysed by uridine kinase: Amico_0423.
UMP <=> Uridine. ITP + Uridine <=> IDP + UMP (R00970). Catalysed by uridine kinase: Amico_0423.
UMP <=> Uridine. dGTP + Uridine <=> dGDP + UMP (R01880). Catalysed by uridine kinase: Amico_0423.
UMP <=> Uridine. dTTP + Uridine <=> dTDP + UMP (R02097). Catalysed by uridine kinase: Amico_0423.
UMP <=> Uridine. dCTP + Uridine <=> dCDP + UMP (R02327). Catalysed by uridine kinase: Amico_0423.
UMP <=> Uridine. dUTP + Uridine <=> dUDP + UMP (R02332). Catalysed by uridine kinase: Amico_0423.
Thiamin diphosphate <=> Thiamin triphosphate. Thiamin diphosphate + ADP <=> Thiamin triphosphate + AMP (R11319, EC 2.7.4.3). Catalysed by adenylate kinase: Amico_0648.
Inositol 1-phosphate <=> myo-Inositol. Inositol 1-phosphate + H2O <=> myo-Inositol + Orthophosphate (R01185, EC 3.1.3.25). Catalysed by myo-inositol-1(or 4)-monophosphatase: Amico_0037.
meso-2,6-Diaminoheptanedioate <=> UDP-N-acetylmuramoyl-L-alanyl-gamma-D-glutamyl-meso-2,6-diaminopimelate. ATP + UDP-N-acetylmuramoyl-L-alanyl-D-glutamate + meso-2,6-Diaminoheptanedioate <=> ADP + Orthophosphate + UDP-N-acetylmuramoyl-L-alanyl-gamma-D-glutamyl-meso-2,6-diaminopimelate (R02788, EC 6.3.2.13). Catalysed by UDP-N-acetylmuramoyl-L-alanyl-D-glutamate--2,6-diaminopimelate ligase: Amico_0814.
UDP-N-acetylmuramoyl-L-alanyl-gamma-D-glutamyl-meso-2,6-diaminopimelate <=> UDP-N-acetylmuramoyl-L-alanyl-D-glutamyl-6-carboxy-L-lysyl-D-alanyl-D-alanine. ATP + UDP-N-acetylmuramoyl-L-alanyl-gamma-D-glutamyl-meso-2,6-diaminopimelate + D-Alanyl-D-alanine <=> ADP + Orthophosphate + UDP-N-acetylmuramoyl-L-alanyl-D-glutamyl-6-carboxy-L-lysyl-D-alanyl-D-alanine (R04617, EC 6.3.2.10). Catalysed by UDP-N-acetylmuramoyl-tripeptide--D-alanyl-D-alanine ligase: Amico_0815.
UDP-N-acetylmuramoyl-L-alanyl-D-glutamyl-6-carboxy-L-lysyl-D-alanyl-D-alanine <=> Undecaprenyl-diphospho-N-acetylmuramoyl-L-alanyl-D-glutamyl-meso-2,6-diaminopimeloyl-D-alanyl-D-alanine. UDP-N-acetylmuramoyl-L-alanyl-D-glutamyl-6-carboxy-L-lysyl-D-alanyl-D-alanine + di-trans,poly-cis-Undecaprenyl phosphate <=> UMP + Undecaprenyl-diphospho-N-acetylmuramoyl-L-alanyl-D-glutamyl-meso-2,6-diaminopimeloyl-D-alanyl-D-alanine (R05630, EC 2.7.8.13). Catalysed by phospho-N-acetylmuramoyl-pentapeptide-transferase: Amico_0816.

The pathway described above: Metabolic pathways - Aminobacterium colombiense
KEGG pathway aco01100
